glycine biosynthesis II in Eshraghiella crossota
Subsystem of 45851.0 (lanl/friendlyNets), a genome-scale metabolic model of Eshraghiella crossota. It holds 3 reactions.
The model file names no subsystems; reactions are grouped by the subsystem or pathway that their identifiers have in BiGG, VMH, KEGG or MetaCyc, so a group may be only a fragment of its pathway.

reaction | equation | compartment | EC | gene rule | PMID
RXN-8629 | DIHYDROLIPOYL-GCVH + NAD -> PROTEIN-LIPOYLLYSINE + NADH + H+ | cytosol | 1.8.1.4 | - | -
glycine:H-protein-lipoyllysine oxidoreductase (decarboxylating, acceptor-amino-methylating) | Glycine + H+ + PROTEIN-LIPOYLLYSINE -> CO2 + AMINOMETHYLDIHYDROLIPOYL-GCVH | cytosol | 1.4.4.2 | - | -
[protein]-8-S-aminomethyldihydrolipoyllysine:tetrahydrofolate aminomethyltransferase (ammonia-forming) | AMINOMETHYLDIHYDROLIPOYL-GCVH + Tetrahydrofolate -> NH3 + 5-10-Methylenetetrahydrofolate + DIHYDROLIPOYL-GCVH | cytosol | 2.1.2.10 | - | -